Pseudomonas_aeruginosa_S86968_SEED_model (liaochen1988/Source_code_for_Pseudomonas_Metabolomics_Paper): Isoquinoline alkaloid biosynthesis
Organism: Pseudomonas aeruginosa
4 reactions and 2 genes.
The model file names no subsystems; reactions are grouped by the subsystem or pathway that their identifiers have in BiGG, VMH, KEGG or MetaCyc, so a group may be only a fragment of its pathway.

1. S-adenosyl-L-methionine:(S)-coclaurine-N-methyltransferase (rxn03208_c0), EC 2.1.1.115, 2.1.1.140
   S-Adenosyl-L-methionine + (S)-Coclaurine <=> S-Adenosyl-homocysteine + H+ + (S)-N-Methylcoclaurine  (cytosol_0)
   Genes: fig|287.6631.peg.5388

2. (S)-Tetrahydrocolumbamine:oxigen oxidoreductase (rxn02642_c0), EC 1.3.3.8
   2 O2 + H+ + Isocorypalmine <=> 2 H2O2 + Columbamine  (cytosol_0)
   Genes: fig|287.6631.peg.2080

3. tetrahydropalmatine:oxygen oxidoreductase (rxn13952_c0), EC 1.3.3.8
   2 O2 + H+ + Tetrahydropalmatine <=> 2 H2O2 + Palmatine  (cytosol_0)
   Genes: fig|287.6631.peg.2080

4. (S)-Tetrahydroberberine:oxigen oxidoreductase (rxn02067_c0), EC 1.3.3.8
   2 O2 + H+ + (S)-Canadine <=> 2 H2O2 + Berberine  (cytosol_0)
   Genes: fig|287.6631.peg.2080

Genes: fig|287.6631.peg.5388, fig|287.6631.peg.2080